Generated by homology with MetaCyc database (JunGeng/Microbiota-D3): superpathway of glucose and xylose degradation
Organism: Anaerobutyricum hallii DSM 3353
7 reactions and 13 genes.

reaction | equation | compartment | EC | gene rule | PMID
L-lactate dehydrogenase | (S)-lactate + NAD+ <=> NADH + H+ + pyruvate | system | 1.1.1.27 | KDJ91_RS10315 [WP_005343527.1] or WP_005348443.1 or KDJ91_RS04290 [WP_005348834.1] | -
2,3-bisphosphoglycerate-independent phosphoglycerate mutase;2,3-bisphosphoglycerate-dependent phosphoglycerate mutase;cofactor-independent phosphoglycerate mutase | 2-phospho-D-glycerate <=> 3-phospho-D-glycerate | system | 5.4.2.12 | gpmI [WP_005350611.1] | -
phosphoglycerate kinase;3-phosphoglycerate kinase | ATP + 3-phospho-D-glycerate <=> ADP + 3-phospho-D-glyceroyl-phosphate | system | 2.7.2.3 | KDJ91_RS00215 [WP_005344499.1] or KDJ91_RS04690 [WP_005350607.1] | -
glyceraldehyde-3-phosphate dehydrogenase;NAD-dependent glyceraldehyde-3-phosphate dehydrogenase;NAD+-dependent glyceraldehyde-3-phosphate dehydrogenase;glyceraldehyde 3-phosphate dehydrogenase | D-glyceraldehyde 3-phosphate + NAD+ + phosphate <=> 3-phospho-D-glyceroyl-phosphate + NADH + H+ | system | 1.2.1.12 | gap [WP_005350605.1] | -
transketolase;D-fructose 6-phosphate:D-glyceraldehyde-3-phosphate glycolaldehydetransferase | D-erythrose 4-phosphate + D-xylulose 5-phosphate <=> beta-D-fructofuranose 6-phosphate + D-glyceraldehyde 3-phosphate | system | 2.2.1.1 | KDJ91_RS02355 [WP_005343275.1] or KDJ91_RS00660 [WP_005349266.1] or KDJ91_RS00775 [WP_005349311.1] | -
enolase;phosphoglycerate enolase;phosphopyruvate hydratase | 2-phospho-D-glycerate <=> phosphoenolpyruvate + H2O | system | 4.2.1.11 | eno [WP_005346694.1] or eno [WP_022170078.1] | -
pyruvate kinase | ADP + phosphoenolpyruvate + H+ => ATP + pyruvate | system | 2.7.1.40 | pyk [WP_005350754.1] or KDJ91_RS04020 [WP_005351249.1] | -